Pathway: Metabolic pathways - Elizabethkingia sp. 2-6 (part 4 of 6)
KEGG pathway elz01100
Organism: Elizabethkingia sp. 2-6 (Prokaryotes > Bacteria > Bacteroidota > Elizabethkingia)
Genes are placed on KEGG's reference pathway by orthology. The organism may not use every step.

## Assimilatory sulfate reduction, sulfate => H2S (module M00176, partly present)
(2) Adenylyl sulfate <=> 3'-Phosphoadenylyl sulfate. Reaction R00509. No gene is listed for this step.
(3) 3'-Phosphoadenylyl sulfate <=> Sulfite. Thioredoxin + 3'-Phosphoadenylyl sulfate <=> Thioredoxin disulfide + Sulfite + Adenosine 3',5'-bisphosphate (R02021, EC 1.8.4.8). Catalysed by phosphoadenosine phosphosulfate reductase: FCS00_14865.
(4) Sulfite <=> Hydrogen sulfide. Hydrogen sulfide + 3 NADP+ + 3 H2O <=> Sulfite + 3 NADPH + 3 H+ (R00858, EC 1.8.1.2). Catalysed by sulfite reductase (NADPH) flavoprotein alpha-component: FCS00_12500, FCS00_14895; sulfite reductase (NADPH) hemoprotein beta-component: FCS00_14900.

## Isoleucine biosynthesis, pyruvate => 2-oxobutanoate (module M00535, partly present)
(1) Pyruvate <=> (R)-2-Methylmalate. Reaction R07399. No gene is listed for this step.
(2) (R)-2-Methylmalate <=> 2-Methylmaleate. (R)-2-Methylmalate <=> 2-Methylmaleate + H2O (R03896, EC 4.2.1.35). Catalysed by 3-isopropylmalate/(R)-2-methylmalate dehydratase large subunit: leuC; 3-isopropylmalate/(R)-2-methylmalate dehydratase small subunit: leuD.
(3) 2-Methylmaleate <=> D-erythro-3-Methylmalate. 2-Methylmaleate + H2O <=> D-erythro-3-Methylmalate (R03898, EC 4.2.1.35). Catalysed by 3-isopropylmalate/(R)-2-methylmalate dehydratase large subunit: leuC; 3-isopropylmalate/(R)-2-methylmalate dehydratase small subunit: leuD.
(4) D-erythro-3-Methylmalate <=> 2-Oxobutanoate. 2-Oxobutanoate + CO2 + NADH + H+ <=> D-erythro-3-Methylmalate + NAD+ (R00994, EC 1.1.1.85). Catalysed by 3-isopropylmalate dehydrogenase: leuB.

## Hydroxyproline degradation, trans-4-hydroxy-L-proline => 2-oxoglutarate (module M00948, partly present)
(1) Hydroxyproline <=> cis-4-Hydroxy-D-proline (R03296, EC 5.1.1.8). Catalysed by 4-hydroxyproline epimerase: FCS00_00050.
(2) cis-4-Hydroxy-D-proline <=> 1-Pyrroline-4-hydroxy-2-carboxylate. Reaction R11428. No gene is listed for this step.
(3) 1-Pyrroline-4-hydroxy-2-carboxylate <=> 2,5-Dioxopentanoate. 1-Pyrroline-4-hydroxy-2-carboxylate + H2O <=> 2,5-Dioxopentanoate + Ammonia (R02280, EC 3.5.4.22). Catalysed by 1-pyrroline-4-hydroxy-2-carboxylate deaminase: FCS00_00040.
(4) 2,5-Dioxopentanoate <=> 2-Oxoglutarate. 2,5-Dioxopentanoate + NADP+ + H2O <=> 2-Oxoglutarate + NADPH + H+ (R00264, EC 1.2.1.26). Catalysed by 2,5-dioxopentanoate dehydrogenase: FCS00_00045.

## UDP-MurNAc biosynthesis, anhMurNAc => UDP-MurNAc (module M00996, partly present)
(1) 1,6-Anhydro-N-acetyl-beta-muramate <=> N-Acetylmuramic acid 6-phosphate. ATP + 1,6-Anhydro-N-acetyl-beta-muramate + H2O <=> ADP + N-Acetylmuramic acid 6-phosphate (R12755, EC 2.7.1.170). Catalysed by anhydro-N-acetylmuramic acid kinase: FCS00_01350.
(2) N-Acetylmuramic acid 6-phosphate <=> N-Acetylmuramate. Reaction R11785. No gene is listed for this step.
(3) N-Acetylmuramate <=> N-Acetylmuramic acid alpha-1-phosphate. N-Acetylmuramate + ATP <=> N-Acetylmuramic acid alpha-1-phosphate + ADP (R11024, EC 2.7.1.221). Catalysed by N-acetylmuramate 1-kinase: FCS00_11895.
(4) N-Acetylmuramic acid alpha-1-phosphate <=> UDP-N-acetylmuramate. N-Acetylmuramic acid alpha-1-phosphate + UTP <=> UDP-N-acetylmuramate + Diphosphate (R11025, EC 2.7.7.99). Catalysed by N-acetyl-alpha-D-muramate 1-phosphate uridylyltransferase: FCS00_11880.

## Serine biosynthesis, glycerate-3P => serine (module M00020, partly present)
(1) 3-Phospho-D-glycerate <=> 3-Phosphonooxypyruvate. 3-Phospho-D-glycerate + NAD+ <=> 3-Phosphonooxypyruvate + NADH + H+ (R01513, EC 1.1.1.95). Catalysed by D-3-phosphoglycerate dehydrogenase / 2-oxoglutarate reductase: FCS00_00720, FCS00_11765, FCS00_19170.
(2) 3-Phosphonooxypyruvate <=> O-Phospho-L-serine. O-Phospho-L-serine + 2-Oxoglutarate <=> 3-Phosphonooxypyruvate + L-Glutamate (R04173, EC 2.6.1.52). Catalysed by phosphoserine aminotransferase: serC (FCS00_19175).
(3) O-Phospho-L-serine <=> L-Serine. Reaction R00582. No gene is listed for this step.

## Polyamine biosynthesis, arginine => agmatine => putrescine => spermidine (module M00133, partly present)
(1) L-Arginine <=> Agmatine. L-Arginine <=> Agmatine + CO2 (R00566, EC 4.1.1.19). Catalysed by arginine decarboxylase: FCS00_14780.
(2) Agmatine <=> Putrescine. Agmatine + H2O <=> Putrescine + Urea (R01157, EC 3.5.3.11). Catalysed by agmatinase: speB (FCS00_14810).
(3) New starting compound: S-Adenosyl-L-methionine <=> S-Adenosylmethioninamine. Reaction R00178. No gene is listed for this step.
(4) S-Adenosylmethioninamine + Putrescine <=> Spermidine. Reaction R01920. No gene is listed for this step.

## Propanoyl-CoA metabolism, propanoyl-CoA => succinyl-CoA (module M00741, partly present)
(1) Propanoyl-CoA <=> (S)-Methylmalonyl-CoA. Reaction R01859. No gene is listed for this step.
(2) (S)-Methylmalonyl-CoA <=> (R)-Methylmalonyl-CoA. (R)-Methylmalonyl-CoA <=> (S)-Methylmalonyl-CoA (R02765, EC 5.1.99.1). Catalysed by methylmalonyl-CoA/ethylmalonyl-CoA epimerase: mce (FCS00_15815).
(3) (R)-Methylmalonyl-CoA <=> Succinyl-CoA (R00833, EC 5.4.99.2). Catalysed by methylmalonyl-CoA mutase: scpA (FCS00_11450), FCS00_19955.

## Glycogen degradation, glycogen => glucose-6P (module M00855, partly present)
(1) Starch <=> D-Glucose 1-phosphate. Starch + Orthophosphate <=> Amylose + D-Glucose 1-phosphate (R02111, EC 2.4.1.1). Catalysed by glycogen phosphorylase: glgP (FCS00_04395); 4-alpha-glucanotransferase: FCS00_09015.
(2) D-Glucose 1-phosphate <=> D-Glucose 6-phosphate (R08639, EC 5.4.2.2). Catalysed by phosphoglucomutase: FCS00_18010.

## Guanine ribonucleotide degradation, GMP => Urate (module M00959, partly present)
(1) GMP <=> Guanosine. GMP + H2O <=> Guanosine + Orthophosphate (R01227, EC 3.1.3.5). Catalysed by 5'-nucleotidase: FCS00_07830; 5'/3'-nucleotidase: surE.
(2) Guanosine <=> Guanine. Guanosine + Orthophosphate <=> Guanine + alpha-D-Ribose 1-phosphate (R02147, EC 2.4.2.1). Catalysed by purine-nucleoside phosphorylase: deoD.
(3) Guanine <=> Xanthine. Reaction R01676. No gene is listed for this step.
(4) Xanthine <=> Urate. Reaction R02103 or R02107. No gene is listed for this step.

## UDP-GalNAcA biosynthesis, UDP-GlcNAc => UDP-GalNAcA (module M01036, partly present)
(1) UDP-N-acetyl-alpha-D-glucosamine <=> UDP-N-acetyl-2-amino-2-deoxy-D-glucuronate. UDP-N-acetyl-alpha-D-glucosamine + 2 NAD+ + H2O <=> UDP-N-acetyl-2-amino-2-deoxy-D-glucuronate + 2 NADH + 2 H+ (R00421, EC 1.1.1.136). Catalysed by UDP-N-acetyl-D-glucosamine/UDP-N-acetyl-D-galactosamine dehydrogenase: FCS00_16215.
(2) UDP-N-acetyl-2-amino-2-deoxy-D-glucuronate <=> UDP-N-acetyl-D-galactosaminuronic acid. Reaction R08706. No gene is listed for this step.
(3) From the substrate of step 1: UDP-N-acetyl-alpha-D-glucosamine <=> UDP-N-acetyl-D-galactosamine. Reaction R00418. No gene is listed for this step.
(4) UDP-N-acetyl-D-galactosamine <=> UDP-N-acetyl-D-galactosaminuronic acid. UDP-N-acetyl-D-galactosamine + 2 NAD+ + H2O <=> UDP-N-acetyl-D-galactosaminuronic acid + 2 NADH + 2 H+ (R06894, EC 1.1.1.-). Catalysed by UDP-N-acetyl-D-glucosamine/UDP-N-acetyl-D-galactosamine dehydrogenase: FCS00_16215.

## Further reactions
- (S)-3-Hydroxyhexadecanoyl-CoA <=> 3-Oxopalmitoyl-CoA. (S)-3-Hydroxyhexadecanoyl-CoA + NAD+ <=> 3-Oxopalmitoyl-CoA + NADH + H+ (R04737, EC 1.1.1.35). Catalysed by 3-hydroxyacyl-CoA dehydrogenase: FCS00_06770; 3-hydroxyacyl-CoA dehydrogenase: FCS00_20020.
- 3-Oxopalmitoyl-CoA <=> Tetradecanoyl-CoA + Acetyl-CoA. Tetradecanoyl-CoA + Acetyl-CoA <=> CoA + 3-Oxopalmitoyl-CoA (R03991, EC 2.3.1.16). Catalysed by acetyl-CoA acyltransferase: FCS00_20030.
- (S)-3-Hydroxytetradecanoyl-CoA <=> 3-Oxotetradecanoyl-CoA. (S)-3-Hydroxytetradecanoyl-CoA + NAD+ <=> 3-Oxotetradecanoyl-CoA + NADH (R04739, EC 1.1.1.35). Catalysed by 3-hydroxyacyl-CoA dehydrogenase: FCS00_06770; 3-hydroxyacyl-CoA dehydrogenase: FCS00_20020.
- 3-Oxotetradecanoyl-CoA <=> Lauroyl-CoA + Acetyl-CoA. Lauroyl-CoA + Acetyl-CoA <=> CoA + 3-Oxotetradecanoyl-CoA (R03858, EC 2.3.1.16). Catalysed by acetyl-CoA acyltransferase: FCS00_20030.
- (S)-3-Hydroxydodecanoyl-CoA <=> 3-Oxododecanoyl-CoA. (S)-3-Hydroxydodecanoyl-CoA + NAD+ <=> 3-Oxododecanoyl-CoA + NADH + H+ (R04741, EC 1.1.1.35). Catalysed by 3-hydroxyacyl-CoA dehydrogenase: FCS00_06770; 3-hydroxyacyl-CoA dehydrogenase: FCS00_20020.
- 3-Oxododecanoyl-CoA <=> Decanoyl-CoA + Acetyl-CoA. Decanoyl-CoA + Acetyl-CoA <=> CoA + 3-Oxododecanoyl-CoA (R04742, EC 2.3.1.16). Catalysed by acetyl-CoA acyltransferase: FCS00_20030.
- (S)-Hydroxydecanoyl-CoA <=> 3-Oxodecanoyl-CoA. (S)-Hydroxydecanoyl-CoA + NAD+ <=> 3-Oxodecanoyl-CoA + NADH + H+ (R04743, EC 1.1.1.35). Catalysed by 3-hydroxyacyl-CoA dehydrogenase: FCS00_06770; 3-hydroxyacyl-CoA dehydrogenase: FCS00_20020.
- 3-Oxodecanoyl-CoA <=> Octanoyl-CoA + Acetyl-CoA. Octanoyl-CoA + Acetyl-CoA <=> CoA + 3-Oxodecanoyl-CoA (R03778, EC 2.3.1.16). Catalysed by acetyl-CoA acyltransferase: FCS00_20030.
- (S)-3-Hydroxyoctanoyl-CoA <=> 3-Oxooctanoyl-CoA. (S)-3-Hydroxyoctanoyl-CoA + NAD+ <=> 3-Oxooctanoyl-CoA + NADH + H+ (R04745, EC 1.1.1.35). Catalysed by 3-hydroxyacyl-CoA dehydrogenase: FCS00_06770; 3-hydroxyacyl-CoA dehydrogenase: FCS00_20020.
- 3-Oxooctanoyl-CoA <=> Hexanoyl-CoA + Acetyl-CoA. Hexanoyl-CoA + Acetyl-CoA <=> CoA + 3-Oxooctanoyl-CoA (R04747, EC 2.3.1.16). Catalysed by acetyl-CoA acyltransferase: FCS00_20030.
- (S)-Hydroxyhexanoyl-CoA <=> 3-Oxohexanoyl-CoA. (S)-Hydroxyhexanoyl-CoA + NAD+ <=> 3-Oxohexanoyl-CoA + NADH + H+ (R04748, EC 1.1.1.35). Catalysed by 3-hydroxyacyl-CoA dehydrogenase: FCS00_06770; 3-hydroxyacyl-CoA dehydrogenase: FCS00_20020.
- 3-Oxohexanoyl-CoA <=> Butanoyl-CoA + Acetyl-CoA. Acetyl-CoA + Butanoyl-CoA <=> CoA + 3-Oxohexanoyl-CoA (R01177, EC 2.3.1.16, 2.3.1.9). Catalysed by acetyl-CoA C-acetyltransferase: FCS00_06605, FCS00_06620, FCS00_19870; acetyl-CoA acyltransferase: FCS00_20030.
- Crotonoyl-CoA <=> (S)-3-Hydroxybutanoyl-CoA. (S)-3-Hydroxybutanoyl-CoA <=> Crotonoyl-CoA + H2O (R03026, EC 4.2.1.150). Catalysed by short-chain-enoyl-CoA hydratase: FCS00_11805, FCS00_15955.
- (S)-3-Hydroxybutanoyl-CoA <=> Acetoacetyl-CoA. (S)-3-Hydroxybutanoyl-CoA + NAD+ <=> Acetoacetyl-CoA + NADH + H+ (R01975, EC 1.1.1.35). Catalysed by 3-hydroxyacyl-CoA dehydrogenase: FCS00_06770; 3-hydroxyacyl-CoA dehydrogenase: FCS00_20020.
- 3-Oxo-OPC8-CoA <=> OPC6-CoA. OPC6-CoA + Acetyl-CoA <=> CoA + 3-Oxo-OPC8-CoA (R07891, EC 2.3.1.16). Catalysed by acetyl-CoA acyltransferase: FCS00_20030.
- 3-Oxo-OPC6-CoA <=> OPC4-CoA. OPC4-CoA + Acetyl-CoA <=> CoA + 3-Oxo-OPC6-CoA (R07895, EC 2.3.1.16). Catalysed by acetyl-CoA acyltransferase: FCS00_20030.
- 3-Oxo-OPC4-CoA <=> (+)-7-Isojasmonic acid CoA. (+)-7-Isojasmonic acid CoA + Acetyl-CoA <=> CoA + 3-Oxo-OPC4-CoA (R07899, EC 2.3.1.16). Catalysed by acetyl-CoA acyltransferase: FCS00_20030.
- (2S)-Ethylmalonyl-CoA <=> (2R)-Ethylmalonyl-CoA (R09979, EC 5.1.99.1). Catalysed by methylmalonyl-CoA/ethylmalonyl-CoA epimerase: mce.
- 2-Oxoglutarate <=> L-Glutamate. L-Glutamate + NADP+ + H2O <=> 2-Oxoglutarate + Ammonia + NADPH + H+ (R00248, EC 1.4.1.13, 1.4.1.4). Catalysed by glutamate dehydrogenase (NADP+): FCS00_10105; glutamate synthase (NADPH) large chain: gltB (FCS00_18195); glutamate synthase (NADPH) small chain: FCS00_18200.
- D-Erythrose 4-phosphate + Glycerone phosphate <=> Sedoheptulose 1,7-bisphosphate. Sedoheptulose 1,7-bisphosphate <=> Glycerone phosphate + D-Erythrose 4-phosphate (R01829, EC 4.1.2.13). Catalysed by fructose-bisphosphate aldolase, class II: fbaA; fructose-bisphosphate aldolase, class I: FCS00_02360.
- 5'-Methylthioadenosine <=> 5-Methylthio-D-ribose. 5'-Methylthioadenosine + H2O <=> Adenine + 5-Methylthio-D-ribose (R01401, EC 3.2.2.9). Catalysed by adenosylhomocysteine nucleosidase: FCS00_10675.
- 5-Oxopentanoate <=> Glutarate. 5-Oxopentanoate + NAD+ + H2O <=> Glutarate + NADH + H+ (R02401, EC 1.2.1.20). Catalysed by succinate-semialdehyde dehydrogenase / glutarate-semialdehyde dehydrogenase: FCS00_09060.
- Glutaryl-CoA <=> Crotonoyl-CoA. Glutaryl-CoA + Electron-transferring flavoprotein <=> Crotonoyl-CoA + Reduced electron-transferring flavoprotein + CO2 (R02488, EC 1.3.8.6). Catalysed by glutaryl-CoA dehydrogenase: FCS00_06495, FCS00_19705.
- L-2-Aminoadipate 6-semialdehyde <=> L-2-Aminoadipate (R13037). Catalysed by L-aminoadipate-semialdehyde dehydrogenase: FCS00_00520.
- 2-Phosphoglycolate <=> Glycolate. 2-Phosphoglycolate + H2O <=> Glycolate + Orthophosphate (R01334, EC 3.1.3.18). Catalysed by phosphoglycolate phosphatase: FCS00_16375.
- Malonyl-[acp] methyl ester <=> 3-Ketoglutaryl-[acp] methyl ester. Malonyl-[acp] methyl ester + Malonyl-[acyl-carrier protein] <=> 3-Ketoglutaryl-[acp] methyl ester + CO2 + Acyl-carrier protein (R10115, EC 2.3.1.179). Catalysed by 3-oxoacyl-[acyl-carrier-protein] synthase II: fabF.
- 3-Ketoglutaryl-[acp] methyl ester <=> 3-Hydroxyglutaryl-[acp] methyl ester. 3-Ketoglutaryl-[acp] methyl ester + NADPH + H+ <=> 3-Hydroxyglutaryl-[acp] methyl ester + NADP+ (R10116, EC 1.1.1.100). Catalysed by 3-oxoacyl-[acyl-carrier protein] reductase: fabG.
- Glutaryl-[acp] methyl ester <=> 3-Ketopimeloyl-[acp] methyl ester. Glutaryl-[acp] methyl ester + Malonyl-[acyl-carrier protein] <=> 3-Ketopimeloyl-[acp] methyl ester + CO2 + Acyl-carrier protein (R10119, EC 2.3.1.179). Catalysed by 3-oxoacyl-[acyl-carrier-protein] synthase II: fabF.
- 3-Ketopimeloyl-[acp] methyl ester <=> 3-Hydroxypimeloyl-[acp] methyl ester. 3-Ketopimeloyl-[acp] methyl ester + NADPH + H+ <=> 3-Hydroxypimeloyl-[acp] methyl ester + NADP+ (R10120, EC 1.1.1.100). Catalysed by 3-oxoacyl-[acyl-carrier protein] reductase: fabG.
- Uridine <=> alpha-D-Ribose 1-phosphate. Uridine + Orthophosphate <=> Uracil + alpha-D-Ribose 1-phosphate (R01876, EC 2.4.2.3). Catalysed by uridine phosphorylase: FCS00_19255.
- 2-Methoxy-6-all-trans-polyprenyl-1,4-benzoquinol <=> 5-Methoxy-2-methyl-3-(all-trans-polyprenyl)benzene-1,4-diol. S-Adenosyl-L-methionine + 2-Methoxy-6-all-trans-polyprenyl-1,4-benzoquinol <=> S-Adenosyl-L-homocysteine + 5-Methoxy-2-methyl-3-(all-trans-polyprenyl)benzene-1,4-diol (R09737, EC 2.1.1.201). Catalysed by demethylmenaquinone methyltransferase / 2-methoxy-6-polyprenyl-1,4-benzoquinol methylase: ubiE.
- Cob(II)yrinate a,c diamide <=> Adenosyl cobyrinate a,c diamide. 2 ATP + 2 Cob(II)yrinate a,c diamide + [Reduced NADPH---hemoprotein reductase] <=> 2 Triphosphate + 2 Adenosyl cobyrinate a,c diamide + [Oxidized NADPH---hemoprotein reductase] (R12184, EC 2.5.1.17). Catalysed by cob(I)alamin adenosyltransferase: FCS00_14770.
- (GlcA)2 (GlcNAc)2 (S)2 <=> (GlcA)2 (GlcNAc)1 (S)2. G13038 + H2O <=> G13039 + N-Acetyl-D-glucosamine (R07816, EC 3.2.1.50). Catalysed by alpha-N-acetylglucosaminidase: FCS00_13840.
- 3,4-Dihydroxy-L-phenylalanine <=> 4,5-seco-Dopa. 3,4-Dihydroxy-L-phenylalanine + Oxygen <=> 4,5-seco-Dopa (R08836, EC 1.13.11.-). Catalysed by 4,5-DOPA dioxygenase extradiol: ygiD (FCS00_03845).
- Coproporphyrin III <=> Fe-coproporphyrin III. Fe-coproporphyrin III + 2 H+ <=> Coproporphyrin III + Fe2+ (R11329, EC 4.99.1.9). Catalysed by protoporphyrin/coproporphyrin ferrochelatase: FCS00_08715.
- L-Leucine <=> 4-Methyl-2-oxopentanoate. L-Leucine + 2-Oxoglutarate <=> 4-Methyl-2-oxopentanoate + L-Glutamate (R01090, EC 2.6.1.42). Catalysed by branched-chain amino acid aminotransferase: FCS00_00825.
- 4-Methyl-2-oxopentanoate + Thiamin diphosphate <=> 3-Methyl-1-hydroxybutyl-ThPP + CO2 (R07601, EC 1.2.4.4). Catalysed by 2-oxoisovalerate dehydrogenase E1 component: FCS00_17335.
- 3-Methyl-1-hydroxybutyl-ThPP + Enzyme N6-(lipoyl)lysine <=> [Dihydrolipoyllysine-residue (2-methylpropanoyl)transferase] S-(3-methylbutanoyl)dihydrolipoyllysine + Thiamin diphosphate (R07602, EC 1.2.4.4). Catalysed by 2-oxoisovalerate dehydrogenase E1 component: FCS00_17335.
- 3-Methylcrotonyl-CoA <=> 3-Methylglutaconyl-CoA. ATP + 3-Methylcrotonyl-CoA + HCO3- <=> ADP + Orthophosphate + 3-Methylglutaconyl-CoA (R04138, EC 6.4.1.4). Catalysed by 3-methylcrotonyl-CoA carboxylase beta subunit: FCS00_08985.
- (S)-3-Hydroxy-3-methylglutaryl-CoA <=> Acetoacetate. (S)-3-Hydroxy-3-methylglutaryl-CoA <=> Acetyl-CoA + Acetoacetate (R01360, EC 4.1.3.4). Catalysed by hydroxymethylglutaryl-CoA lyase: FCS00_10035.
- Coenzyme M 7-mercaptoheptanoylthreonine-phosphate heterodisulfide <=> Coenzyme B + Coenzyme M. Coenzyme M 7-mercaptoheptanoylthreonine-phosphate heterodisulfide + Dihydromethanophenazine <=> Coenzyme B + Coenzyme M + Methanophenazine (R04540, EC 1.8.98.1). Catalysed by heterodisulfide reductase subunit D: FCS00_11565.
- Anthraniloyl-CoA <=> 2-Methylquinolin-4-ol. Anthraniloyl-CoA + 2 Malonyl-CoA <=> 2-Methylquinolin-4-ol + 3 CO2 + 3 CoA (R12049, EC 2.3.1.-). Catalysed by acyl carrier protein: FCS00_09030.
- Indoleglycerol phosphate <=> Indole. Indoleglycerol phosphate <=> Indole + D-Glyceraldehyde 3-phosphate (R02340, EC 4.2.1.20). Catalysed by tryptophan synthase alpha chain: FCS00_00420; tryptophan synthase beta chain: trpB.
- Nitrite <=> Nitric oxide. Nitric oxide + H2O + Ferricytochrome c <=> Nitrite + Ferrocytochrome c + H+ (R00783, EC 1.7.2.1). Catalysed by nitrite reductase (NO-forming): nirK (FCS00_06230).
- Nitrite <=> Nitric oxide. Nitric oxide + H2O + Oxidized azurin <=> Nitrite + Reduced azurin + H+ (R00785, EC 1.7.2.1). Catalysed by nitrite reductase (NO-forming): nirK.
- Nitric oxide <=> Nitrous oxide. 2 Nitric oxide + 2 Ferrocytochrome c + 2 H+ <=> Nitrous oxide + 2 Ferricytochrome c + H2O (R00294, EC 1.7.2.5). Catalysed by nitric oxide reductase subunit B: FCS00_06205.
- Acetate <=> Acetyl-CoA. ATP + Acetate + CoA <=> AMP + Diphosphate + Acetyl-CoA (R00235, EC 6.2.1.1). Catalysed by acetyl-CoA synthetase: acs (FCS00_00675).
- 5,10-Methylenetetrahydrofolate <=> 5-Methyltetrahydrofolate. 5-Methyltetrahydrofolate + NAD+ <=> 5,10-Methylenetetrahydrofolate + NADH + H+ (R07168, EC 1.5.1.54). Catalysed by methylenetetrahydrofolate reductase (NADH): metF (FCS00_12870).
- 2-Oxo-3-hydroxy-4-phosphobutanoate <=> O-Phospho-4-hydroxy-L-threonine. O-Phospho-4-hydroxy-L-threonine + 2-Oxoglutarate <=> 2-Oxo-3-hydroxy-4-phosphobutanoate + L-Glutamate (R05085, EC 2.6.1.52). Catalysed by phosphoserine aminotransferase: serC.
- 3-Amino-2-oxopropyl phosphate <=> Pyridoxine phosphate. 3-Amino-2-oxopropyl phosphate + 1-Deoxy-D-xylulose 5-phosphate <=> Pyridoxine phosphate + Orthophosphate + 2 H2O (R05838, EC 2.6.99.2). Catalysed by pyridoxine 5-phosphate synthase: FCS00_15340.
- Pyridoxine phosphate <=> Pyridoxal phosphate. Pyridoxine phosphate + Oxygen <=> Hydrogen peroxide + Pyridoxal phosphate (R00278, EC 1.4.3.5). Catalysed by pyridoxamine 5'-phosphate oxidase: pdxH (FCS00_08460), pdxH (FCS00_16965).
- Thiamin monophosphate <=> Thiamine. Thiamin monophosphate + H2O <=> Thiamine + Orthophosphate (R02135, EC 3.1.3.1, 3.1.3.100). Catalysed by alkaline phosphatase: FCS00_02190, FCS00_18665; ribosome biogenesis GTPase / thiamine phosphate phosphatase: rsgA (FCS00_00940).
- Thiamine <=> Thiamin diphosphate. ATP + Thiamine <=> AMP + Thiamin diphosphate (R00619, EC 2.7.6.2). Catalysed by thiamine pyrophosphokinase: FCS00_14775.
- 3-Ureidopropionate <=> beta-Alanine. 3-Ureidopropionate + H2O <=> beta-Alanine + CO2 + Ammonia (R00905, EC 3.5.1.6). Catalysed by beta-ureidopropionase: FCS00_01275.
- (R)-3-Ureidoisobutyrate <=> (R)-3-Amino-2-methylpropanoate. (R)-3-Ureidoisobutyrate + H2O <=> (R)-3-Amino-2-methylpropanoate + CO2 + Ammonia (R04666, EC 3.5.1.6). Catalysed by beta-ureidopropionase: FCS00_01275.
- Carbamoyl phosphate <=> N-Carbamoyl-L-aspartate. Carbamoyl phosphate + L-Aspartate <=> Orthophosphate + N-Carbamoyl-L-aspartate (R01397, EC 2.1.3.2). Catalysed by aspartate carbamoyltransferase catalytic subunit: FCS00_00670.
- N-Carbamoyl-L-aspartate <=> (S)-Dihydroorotate. (S)-Dihydroorotate + H2O <=> N-Carbamoyl-L-aspartate (R01993, EC 3.5.2.3). Catalysed by dihydroorotase: FCS00_13435.
- (S)-Dihydroorotate <=> Orotate. (S)-Dihydroorotate + Fumarate <=> Orotate + Succinate (R01867, EC 1.3.98.1). Catalysed by dihydroorotate dehydrogenase (fumarate): FCS00_09180.
- Orotate + 5-Phospho-alpha-D-ribose 1-diphosphate <=> Orotidine 5'-phosphate. Orotidine 5'-phosphate + Diphosphate <=> Orotate + 5-Phospho-alpha-D-ribose 1-diphosphate (R01870, EC 2.4.2.10). Catalysed by uridine monophosphate synthetase: FCS00_07315.
- Orotidine 5'-phosphate <=> UMP. Orotidine 5'-phosphate <=> UMP + CO2 (R00965, EC 4.1.1.23). Catalysed by uridine monophosphate synthetase: FCS00_07315.
- L-Threonine <=> 2-Oxobutanoate. L-Threonine <=> 2-Oxobutanoate + Ammonia (R00996, EC 4.3.1.19). Catalysed by threonine dehydratase: ilvA (FCS00_14120).
- (Gal)1 (GlcNAc)2 (S)1 <=> (Gal)1 (GlcNAc)1 (S)1. G13074 + H2O <=> G01391 + N-Acetyl-D-glucosamine (R07809, EC 3.2.1.52). Catalysed by hexosaminidase: FCS00_01965, FCS00_04340, FCS00_09440, FCS00_18835.
- (Gal)1 (GlcNAc)2 (S)2 <=> (Gal)1 (GlcNAc)1 (S)1. G13073 + H2O <=> G01391 + N-Acetyl-D-glucosamine 6-sulfate (R07810, EC 3.2.1.52). Catalysed by hexosaminidase: FCS00_01965, FCS00_04340, FCS00_09440, FCS00_18835.
- S-Adenosyl-L-homocysteine <=> S-Ribosyl-L-homocysteine. S-Adenosyl-L-homocysteine + H2O <=> S-Ribosyl-L-homocysteine + Adenine (R00194, EC 3.2.2.9). Catalysed by adenosylhomocysteine nucleosidase: FCS00_10675.
- 7,8-Dihydroneopterin 3'-triphosphate <=> 6-Pyruvoyltetrahydropterin. 7,8-Dihydroneopterin 3'-triphosphate <=> 6-Pyruvoyltetrahydropterin + Triphosphate (R04286, EC 4.2.3.12). Catalysed by 6-pyruvoyltetrahydropterin/6-carboxytetrahydropterin synthase: FCS00_07660.
- (2R)-3-Sulfolactate <=> 3-Sulfopyruvate. (2R)-3-Sulfolactate + NAD+ <=> 3-Sulfopyruvate + NADH + H+ (R07136, EC 1.1.1.37). Catalysed by malate dehydrogenase: FCS00_07340.
- N-Acetylornithine <=> L-Ornithine. N-Acetylornithine + H2O <=> Acetate + L-Ornithine (R00669, EC 3.5.1.16). Catalysed by acetylornithine deacetylase: FCS00_11670.
- 3-Oxopropanoate <=> Acetyl-CoA. 3-Oxopropanoate + CoA + NAD+ <=> Acetyl-CoA + CO2 + NADH + H+ (R00705, EC 1.2.1.18, 1.2.1.27). Catalysed by malonate-semialdehyde dehydrogenase (acetylating) / methylmalonate-semialdehyde dehydrogenase: FCS00_15935.
- 3-Oxopropanoate <=> Acetyl-CoA. 3-Oxopropanoate + CoA + NADP+ <=> Acetyl-CoA + CO2 + NADPH + H+ (R00706, EC 1.2.1.18). Catalysed by malonate-semialdehyde dehydrogenase (acetylating) / methylmalonate-semialdehyde dehydrogenase: FCS00_15935.
- 5-Carboxymethyl-2-hydroxymuconate <=> 5-Carboxy-2-oxohept-3-enedioate (R04379, EC 5.3.3.10). Catalysed by 5-carboxymethyl-2-hydroxymuconate isomerase: FCS00_08295.
- 1-Dephospho-KDO2-lipid A <=> 1-PEtN-KDO2-lipid A. Phosphatidylethanolamine + 1-Dephospho-KDO2-lipid A <=> Diacylglycerol + 1-PEtN-KDO2-lipid A (R12202, EC 2.7.8.43). Catalysed by lipid A ethanolaminephosphotransferase: eptA (FCS00_02485).
- L-Serine <=> Pyruvate. L-Serine <=> Pyruvate + Ammonia (R00220, EC 4.3.1.17, 4.3.1.19). Catalysed by L-serine dehydratase: FCS00_16730; threonine dehydratase: ilvA.
- 8-Amino-7-(carboxyamino)nonanoate <=> Dethiobiotin. 8-Amino-7-(carboxyamino)nonanoate + ATP <=> Dethiobiotin + ADP + Orthophosphate (R12934, EC 6.3.3.3). Catalysed by dethiobiotin synthetase: bioD.
- L-Glutamate + L-Cysteine <=> gamma-L-Glutamyl-L-cysteine. ATP + L-Glutamate + L-Cysteine <=> ADP + Orthophosphate + gamma-L-Glutamyl-L-cysteine (R00894, EC 6.3.2.2). Catalysed by glutamate---cysteine ligase / carboxylate-amine ligase: FCS00_12950.
- UDP-2-acetamido-2-deoxy-alpha-D-ribo-hex-3-uluronate <=> UDP-2-acetamido-3-amino-2,3-dideoxy-alpha-D-glucuronate. UDP-2-acetamido-2-deoxy-alpha-D-ribo-hex-3-uluronate + L-Glutamate <=> UDP-2-acetamido-3-amino-2,3-dideoxy-alpha-D-glucuronate + 2-Oxoglutarate (R10141, EC 2.6.1.98). Catalysed by UDP-2-acetamido-2-deoxy-ribo-hexuluronate aminotransferase: FCS00_01020.
- Decaprenol phosphate + UDP-N-acetyl-D-glucosamine <=> GlcNAc-pyrophosphoryldecaprenol. UDP-N-acetyl-D-glucosamine + Decaprenol phosphate <=> UMP + GlcNAc-pyrophosphoryldecaprenol (R12075, EC 2.7.8.35). Catalysed by UDP-GlcNAc:undecaprenyl-phosphate/decaprenyl-phosphate GlcNAc-1-phosphate transferase: FCS00_14510, FCS00_14730.
- (S)-Malate <=> Pyruvate + CO2. (S)-Malate + NADP+ <=> Pyruvate + CO2 + NADPH + H+ (R00216, EC 1.1.1.40). Catalysed by malate dehydrogenase (oxaloacetate-decarboxylating)(NADP+): FCS00_14080.
- 1-Acyl-sn-glycerol 3-phosphate <=> Phosphatidate. Phosphatidate + CoA <=> 1-Acyl-sn-glycerol 3-phosphate + Acyl-CoA (R02241, EC 2.3.1.51). Catalysed by 1-acyl-sn-glycerol-3-phosphate acyltransferase: FCS00_14060.
- Prephenate <=> 3-(4-Hydroxyphenyl)pyruvate. Prephenate + NAD+ <=> 3-(4-Hydroxyphenyl)pyruvate + CO2 + NADH + H+ (R01728, EC 1.3.1.12). Catalysed by prephenate dehydrogenase: FCS00_16745.
- Succinate semialdehyde <=> Succinate. Succinate semialdehyde + NAD+ + H2O <=> Succinate + NADH + H+ (R00713, EC 1.2.1.16). Catalysed by succinate-semialdehyde dehydrogenase / glutarate-semialdehyde dehydrogenase: FCS00_09060.
- Succinate semialdehyde <=> Succinate. Succinate semialdehyde + NADP+ + H2O <=> Succinate + NADPH + H+ (R00714, EC 1.2.1.16, 1.2.1.79). Catalysed by succinate-semialdehyde dehydrogenase / glutarate-semialdehyde dehydrogenase: FCS00_09060.
- alpha-D-Glucose 6-phosphate <=> D-Glucose 1-phosphate. D-Glucose 1-phosphate <=> alpha-D-Glucose 6-phosphate (R00959, EC 5.4.2.2). Catalysed by phosphoglucomutase: FCS00_18010.
- L-Arogenate <=> L-Phenylalanine. L-Arogenate <=> L-Phenylalanine + H2O + CO2 (R00691, EC 4.2.1.51). Catalysed by prephenate dehydratase: pheA.
- L-Glutamate 5-semialdehyde <=> L-Glutamate. L-Glutamate 5-semialdehyde + NADP+ + H2O <=> L-Glutamate + NADPH + H+ (R13148, EC 1.2.1.88). Catalysed by 1-pyrroline-5-carboxylate dehydrogenase: pruA (FCS00_05665).
- UDP-N-acetyl-alpha-D-glucosamine <=> UDP-N-acetyl-D-mannosamine (R00420, EC 5.1.3.14). Catalysed by UDP-N-acetylglucosamine 2-epimerase (non-hydrolysing): FCS00_14670.
- Hexadecanoic acid <=> Palmitoyl-CoA. ATP + Hexadecanoic acid + CoA <=> AMP + Palmitoyl-CoA + Diphosphate (R01280, EC 6.2.1.3). Catalysed by long-chain-fatty-acid---CoA ligase: FCS00_15355, FCS00_18985.
- Ubiquinone + NADH + H+ => Ubiquinol + NAD+. Ubiquinone + NADH + H+ + 4 H+ <=> Ubiquinol + NAD+ + 4 H+ (R11945, EC 7.1.1.2). Catalysed by NADH-quinone oxidoreductase subunit A: FCS00_07150; NADH-quinone oxidoreductase subunit B: FCS00_07155; NADH-quinone oxidoreductase subunit D: FCS00_07165; NADH-quinone oxidoreductase subunit E: FCS00_07170; NADH-quinone oxidoreductase subunit F: nuoF (FCS00_07175); NADH-quinone oxidoreductase subunit G: FCS00_07185; NADH-quinone oxidoreductase subunit H: nuoH (FCS00_07190); NADH-quinone oxidoreductase subunit I: FCS00_07195; NADH-quinone oxidoreductase subunit J: FCS00_07200; NADH-quinone oxidoreductase subunit K: nuoK (FCS00_07205); NADH-quinone oxidoreductase subunit L: nuoL (FCS00_07210); NADH-quinone oxidoreductase subunit M: FCS00_07215; NADH-quinone oxidoreductase subunit N: FCS00_07220.
- D-Ribose 5-phosphate <=> 5-Phospho-alpha-D-ribose 1-diphosphate. ATP + D-Ribose 5-phosphate <=> AMP + 5-Phospho-alpha-D-ribose 1-diphosphate (R01049, EC 2.7.6.1). Catalysed by ribose-phosphate pyrophosphokinase: FCS00_11220.
- 2-Oxoadipate <=> Glutaryl-CoA. 2-Oxoadipate + CoA + NAD+ <=> Glutaryl-CoA + CO2 + NADH + H+ (R01933, EC 1.2.1.-). Catalysed by dihydrolipoyl dehydrogenase: lpdA; 2-oxoglutarate dehydrogenase E2 component (dihydrolipoamide succinyltransferase): odhB, FCS00_18865.
- Cadaverine <=> N-Hydroxycadaverine. Cadaverine + FADH2 + Oxygen <=> N-Hydroxycadaverine + FAD + H2O (R13598, EC 1.14.13.-). Catalysed by putrescine/cadaverine/1,3-diaminopropane N-hydroxylase: FCS00_19675.
- Malonyl-[acyl-carrier protein] + Hexadecanoyl-[acp] <=> 3-Oxostearoyl-[acp]. Hexadecanoyl-[acp] + Malonyl-[acyl-carrier protein] <=> 3-Oxostearoyl-[acp] + Acyl-carrier protein + CO2 (R07762, EC 2.3.1.179). Catalysed by 3-oxoacyl-[acyl-carrier-protein] synthase II: fabF.
- 3-Oxostearoyl-[acp] <=> (3R)-3-Hydroxyoctadecanoyl-[acyl-carrier protein]. 3-Oxostearoyl-[acp] + NADPH + H+ <=> (3R)-3-Hydroxyoctadecanoyl-[acyl-carrier protein] + NADP+ (R07763, EC 1.1.1.100). Catalysed by 3-oxoacyl-[acyl-carrier protein] reductase: fabG.
- (2E)-Octadecenoyl-[acp] <=> Octadecanoyl-[acyl-carrier protein]. (2E)-Octadecenoyl-[acp] + NADH + H+ <=> Octadecanoyl-[acyl-carrier protein] + NAD+ (R07765, EC 1.3.1.9). Catalysed by enoyl-[acyl-carrier protein] reductase II: FCS00_03955.
- Retinol <=> Retinal. Retinol + NAD+ <=> Retinal + NADH + H+ (R02124, EC 1.1.1.1). Catalysed by alcohol dehydrogenase, propanol-preferring: adhP (FCS00_15460).
- CoA <=> Acyl-carrier protein. CoA + Apo-[acyl-carrier protein] <=> Adenosine 3',5'-bisphosphate + Acyl-carrier protein (R01625, EC 2.7.8.-). Catalysed by 4'-phosphopantetheinyl transferase: FCS00_01385, FCS00_07730.
- Acyl-carrier protein <=> Pantetheine 4'-phosphate. Acyl-carrier protein + H2O <=> Pantetheine 4'-phosphate + Apo-[acyl-carrier protein] (R01623, EC 3.1.4.14). Catalysed by acyl carrier protein phosphodiesterase: FCS00_08190.
- Hexadecanoyl-[acp] <=> Hexadecenoyl-[acyl-carrier protein]. Hexadecanoyl-[acp] + 2 Reduced ferredoxin + Oxygen + 2 H+ <=> Hexadecenoyl-[acyl-carrier protein] + 2 Oxidized ferredoxin + 2 H2O (R08161, EC 1.14.19.2). Catalysed by acyl-[acyl-carrier protein] desaturase: FCS00_18040.
- Acetoacetyl-CoA <=> Acetoacetate. Succinyl-CoA + Acetoacetate <=> Succinate + Acetoacetyl-CoA (R00410, EC 2.8.3.5). Catalysed by 3-oxoacid CoA-transferase subunit A: FCS00_00855; 3-oxoacid CoA-transferase subunit B: FCS00_00865.
- Acetoacetyl-CoA <=> (S)-3-Hydroxybutanoyl-CoA. (S)-3-Hydroxybutanoyl-CoA + NADP+ <=> Acetoacetyl-CoA + NADPH + H+ (R01976, EC 1.1.1.157). Catalysed by 3-hydroxybutyryl-CoA dehydrogenase: FCS00_03585, FCS00_13930.
- Crotonoyl-CoA <=> Butanoyl-CoA. Butanoyl-CoA + NAD+ <=> Crotonoyl-CoA + NADH + H+ (R01171, EC 1.3.1.44). Catalysed by enoyl-[acyl-carrier protein] reductase / trans-2-enoyl-CoA reductase (NAD+): FCS00_16160.
- Propanoyl-CoA <=> 2-Methylacetoacetyl-CoA. Propanoyl-CoA + Acetyl-CoA <=> CoA + 2-Methylacetoacetyl-CoA (R00927, EC 2.3.1.16). Catalysed by acetyl-CoA acyltransferase: FCS00_20030.
- Fumarate <=> L-Aspartate. L-Aspartate <=> Fumarate + Ammonia (R00490, EC 4.3.1.1). Catalysed by aspartate ammonia-lyase: aspA (FCS00_04750).
- L-Glutamate <=> L-Glutamine. L-Glutamine + H2O <=> L-Glutamate + Ammonia (R00256, EC 3.5.1.2, 6.3.5.5). Catalysed by glutaminase: glsA (FCS00_05475); carbamoyl-phosphate synthase large subunit: carB; carbamoyl-phosphate synthase small subunit: carA.
- 2-Oxoglutaramate <=> 2-Oxoglutarate. 2-Oxoglutaramate + H2O <=> 2-Oxoglutarate + Ammonia (R00269, EC 3.5.1.3). Catalysed by omega-amidase: FCS00_10855.
- L-Glutamate <=> D-Glutamate (R00260, EC 5.1.1.3). Catalysed by glutamate racemase: FCS00_14255.
- 2-Oxoglutarate <=> L-Glutamate. 2 L-Glutamate + NADP+ <=> L-Glutamine + 2-Oxoglutarate + NADPH + H+ (R00114, EC 1.4.1.13). Catalysed by glutamate synthase (NADPH) large chain: gltB; glutamate synthase (NADPH) small chain: FCS00_18200.
- L-Glutamate <=> (S)-1-Pyrroline-5-carboxylate. (S)-1-Pyrroline-5-carboxylate + NAD+ + 2 H2O <=> L-Glutamate + NADH + H+ (R00707, EC 1.2.1.88). Catalysed by 1-pyrroline-5-carboxylate dehydrogenase: pruA.
- (4R)-4-Hydroxy-2-oxoglutarate <=> L-erythro-4-Hydroxyglutamate. L-erythro-4-Hydroxyglutamate + 2-Oxoglutarate <=> (4R)-4-Hydroxy-2-oxoglutarate + L-Glutamate (R05052, EC 2.6.1.1). Catalysed by aspartate aminotransferase: FCS00_07775, FCS00_18015, FCS00_19790.
- L-erythro-4-Hydroxyglutamate <=> L-1-Pyrroline-3-hydroxy-5-carboxylate. L-1-Pyrroline-3-hydroxy-5-carboxylate + NAD+ + 2 H2O <=> L-erythro-4-Hydroxyglutamate + NADH + H+ (R04444, EC 1.2.1.88). Catalysed by 1-pyrroline-5-carboxylate dehydrogenase: pruA.
